One subsystem of AGORA2 Staphylococcus aureus HI049C, a genome-scale metabolic model of Staphylococcus aureus HI049C, version 2.01: 33 reactions and 33 genes.

- H2O + Salicin 6-phosphate => 2-(Hydroxymethyl)phenol + D-Glucose 6-phosphate in the cytosol. 6-phospho-beta-glucosidase (EC 3.2.1.86), encoded by SW5_RS05355.
- D-Glucose 6-phosphate <=> beta-D-glucose 6-phosphate in the cytosol. alpha-D-Glucose 6-phosphate ketol-isomerase (EC 5.3.1.9), encoded by SW5_RS08505.
- beta-D-glucose 6-phosphate <=> D-Fructose 6-phosphate in the cytosol. beta-D-Glucose 6-phosphate ketol-isomerase (EC 5.3.1.9), encoded by SW5_RS08505.
- ATP + D-Fructose 6-phosphate => ADP + D-Fructose 1,6-bisphosphate + H+ in the cytosol. Phosphofructokinase (EC 2.7.1.11), encoded by 1157000.3.1683_22.peg.
- D-Fructose 1,6-bisphosphate <=> Dihydroxyacetone phosphate + Glyceraldehyde 3-phosphate in the cytosol. Fructose-Bisphosphate Aldolase (EC 4.1.2.13), encoded by 1157000.3.2096_5.peg or 1157000.3.2580_4.peg.
- Dihydroxyacetone phosphate <=> Glyceraldehyde 3-phosphate in the cytosol. Triose-Phosphate Isomerase (EC 5.3.1.1), encoded by 1157000.3.772_45.peg.
- Glyceraldehyde 3-phosphate + NAD+ + phosphate <=> 3-Phospho-D-glyceroyl phosphate + H+ + NADH in the cytosol. Glyceraldehyde-3-Phosphate Dehydrogenase (EC 1.2.1.12, 1.2.1.59), no gene assigned.
- 3-Phospho-D-glyceroyl phosphate + H2O => 3-Phospho-D-glycerate + H+ + phosphate in the cytosol. Acylphosphatase (EC 3.6.1.7), encoded by SW5_RS10710.
- 3-Phospho-D-glycerate + ATP <=> 3-Phospho-D-glyceroyl phosphate + ADP in the cytosol. Phosphoglycerate Kinase (EC 2.7.2.3), encoded by 1157000.3.771_30.peg.
- Glyceraldehyde 3-phosphate + NADP+ + phosphate <=> 3-Phospho-D-glyceroyl phosphate + H+ + NADPH in the cytosol. D-Glyceraldehyde-3-phosphate:NADP+ oxidoreductase(phosphorylating) (EC 1.2.1.13, 1.2.1.59), encoded by 1157000.3.1907_12.peg.
- D-Glycerate 2-phosphate <=> 3-Phospho-D-glycerate in the cytosol. Phosphoglycerate Mutase (EC 5.4.2.1, 5.4.2.11, 5.4.2.12), encoded by 1157000.3.2392_33.peg or 1157000.3.773_34.peg.
- D-Fructose 1,6-bisphosphate + H2O => D-Fructose 6-phosphate + phosphate in the cytosol. Fructose-Bisphosphatase (EC 3.1.3.11), encoded by 1157000.3.2490_9.peg.
- D-Glucose 6-phosphate <=> D-Fructose 6-phosphate in the cytosol. Glucose-6-Phosphate Isomerase (EC 5.3.1.9), encoded by 1157000.3.882_27.peg.
- D-Glucose 1-phosphate <=> D-Glucose 6-phosphate in the cytosol. Phosphoglucomutase (EC 5.4.2.2, 5.4.2.5, 5.4.2.8), no gene assigned.
- H2O + Salicin 6-phosphate => 2-(Hydroxymethyl)phenol + beta-D-glucose 6-phosphate in the cytosol. Salicin 6 phosphate glucohydrolase (EC 3.2.1.86), encoded by SW5_RS05355.
- Arbutin 6-phosphate + H2O => D-Glucose 6-phosphate + Hydroquinone in the cytosol. Arbutin 6-phosphate glucohydrolase (EC 3.2.1.86), encoded by SW5_RS05355.
- Arbutin 6-phosphate + H2O => beta-D-glucose 6-phosphate + Hydroquinone in the cytosol. Arbutin 6-phosphate glucohydrolase (EC 3.2.1.86), encoded by SW5_RS05355.
- Ethanol + NAD+ <=> Acetaldehyde + H+ + NADH in the cytosol. alcohol dehydrogenase (ethanol) (EC 1.1.1.1, 1.1.1.71), encoded by SW5_RS04355 or SW5_RS07050 or SW5_RS04815.
- Acetaldehyde + H2O + NAD+ => Acetate + 2 H+ + NADH in the cytosol. Aldehyde Dehydrogenase (Acetaldehyde, NAD) (EC 1.2.1.3, 1.2.1.5), encoded by SW5_RS13695 or SW5_RS14615.
- Acetate + ATP + CoA => Acetyl-CoA + AMP + Diphosphate in the cytosol. Acetyl Coenzyme A Synthetase (EC 6.2.1.1), encoded by SW5_RS12580.
- S-Acetyldihydrolipoamide + CoA <=> Acetyl-CoA + dihydrolipoamide in the cytosol. pyruvate dehydrogenase (dihydrolipoamide) reversible (EC 2.3.1.12), encoded by SW5_RS09155.
- dihydrolipoamide + NAD+ => H+ + lipoamide + NADH in the cytosol. pyruvate dehydrogenase (dihydrolipoamide dehydrogenase) (EC 1.8.1.4), encoded by SW5_RS11580 or SW5_RS09160 or SW5_RS06955.
- Acetaldehyde + Thiamine diphosphate <=> Hydroxy ethyl Thiamin diphosphate in the cytosol. Thiamin diphosphate carboxylase, encoded by SW5_RS05005.
- D-Glyceraldehyde + H2O + NAD+ => D-glycerate + 2 H+ + NADH in the cytosol. aldehyde dehydrogenase D glyceraldehyde NAD, encoded by SW5_RS13695 or SW5_RS14615.
- 6-Phospho-beta-D-glucosyl-(1,4)-D-glucose + H2O => D-Glucose 6-phosphate + D-glucose in the cytosol. 6-phospho-beta-glucosidase (EC 3.2.1.86), encoded by SW5_RS05355.
- beta D-glucose <=> D-glucose in the cytosol. aldose 1-epimerase (glucose), reversible (EC 5.1.3.3), encoded by SW5_RS15705.
- ATP + D-glucose => ADP + D-Glucose 6-phosphate + H+ in the cytosol. Hexokinase (D-Glucose:ATP) (EC 2.7.1.1, 2.7.1.2), encoded by SW5_RS11720.
- D-Glycerate 2-phosphate <=> H2O + Phosphoenolpyruvate in the cytosol. Enolase (EC 4.2.1.11), encoded by 1157000.3.774_3.peg.
- ADP + H+ + Phosphoenolpyruvate => ATP + Pyruvate in the cytosol. Pyruvate Kinase (EC 2.7.1.40), encoded by 1157000.3.1682_36.peg.
- L-lactate + NAD+ <=> H+ + NADH + Pyruvate in the cytosol. L-Lactate Dehydrogenase (EC 1.1.1.27), encoded by SW5_RS16990 or SW5_RS05235.
- ATP + D-Fructose 1-phosphate => ADP + D-Fructose 1,6-bisphosphate + H+ in the cytosol. fructose-1-phosphate kinase (EC 2.7.1.56), encoded by SW5_RS15015 and SW5_RS07590.
- ATP + beta D-glucose => ADP + beta-D-glucose 6-phosphate + H+ in the cytosol. ATPD-glucose 6-phosphotransferase (EC 2.7.1.1), encoded by SW5_RS11720.
- ATP + D-Tagatose 6-phosphate => ADP + H+ + D-Tagatose 1,6-biphosphate in the cytosol. Phosphofructokinase (EC 2.7.1.11), encoded by (SW5_RS15015 and SW5_RS07590) or SW5_RS12410.

Subsystem: Glycolysis/gluconeogenesis